EMBL GEMs endosymbiont of Bathymodiolus septemdierum str Myojin knoll Myojin Knoll: Nucleotide Salvage Pathway
Organism: endosymbiont of Bathymodiolus septemdierum str Myojin knoll Myojin Knoll
61 reactions and 25 genes.
The model file names no subsystems; reactions are grouped by the subsystem or pathway that their identifiers have in BiGG, VMH, KEGG or MetaCyc, so a group may be only a fragment of its pathway.

reaction | equation | compartment | EC | gene rule | PMID
ADK1: Adenylate kinase | AMP + ATP <=> 2 ADP | cytosol | 2.7.4.3 | WP_066045785.1 | -
ADK3: Adentylate kinase (GTP) | AMP + GTP <=> ADP + GDP | cytosol | 2.7.4.4 | WP_066045785.1 | -
ADNCYC: Adenylate cyclase | ATP => CAMP + Diphosphate | cytosol | 4.6.1.1 | - | -
PDE1: 3',5'-cyclic-nucleotide phosphodiesterase | CAMP + H2O => AMP + H+ | cytosol | 3.1.4.53 | WP_066046052.1 | -
ADPT: Adenine phosphoribosyltransferase | Adenine + 5-Phospho-alpha-D-ribose 1-diphosphate => AMP + Diphosphate | cytosol | 2.4.2.8 | - | -
AP4AS: Ap4A synthetase | 2 ATP + H+ => P1,P4-Bis(5'-adenosyl) tetraphosphate + Diphosphate | cytosol | 2.7.7 | WP_066044426.1 | -
AP4AH: Ap4A hydrolase | P1,P4-Bis(5'-adenosyl) tetraphosphate + H2O => 2 ADP + 2 H+ | cytosol | 3.6.1.41 | WP_066044566.1 or WP_066044641.1 | -
ATPHs: ATP amine hydrolysis (spontaneous) | ATP + H+ + H2O => ITP + Ammonium | cytosol | 3.5.4.18 | none (spontaneous) | -
ADK4: Adentylate kinase (ITP) | AMP + ITP <=> ADP + IDP | cytosol | - | WP_066045785.1 | -
NTP10: Nucleoside-triphosphatase (ITP) | H2O + ITP => H+ + IDP + Phosphate | cytosol | 3.6.1.5 | WP_066044469.1 | -
NTPP9: Nucleoside triphosphate pyrophosphorylase (itp) | H2O + ITP => H+ + IMP + Diphosphate | cytosol | 3.6.1.8 | WP_066043198.1 | -
CSND: Cytosine deaminase | Cytosine + H+ + H2O => Ammonium + Uracil | cytosol | 3.5.4.1 | WP_066045320.1 | -
DURIPP: Deoxyuridine phosphorylase | Deoxyuridine + Phosphate <=> 2-Deoxy-D-ribose 1-phosphate + Uracil | cytosol | 2.4.2.4 | - | -
PUNP6: Purine-nucleoside phosphorylase (Deoxyinosine) | Deoxyinosine + Phosphate <=> 2-Deoxy-D-ribose 1-phosphate + Hypoxanthine | cytosol | 2.4.2.4 | - | -
TMDPP: Thymidine phosphorylase | Phosphate + Thymidine <=> 2-Deoxy-D-ribose 1-phosphate + Thymine | cytosol | 2.4.2.4 | - | -
PUNP5: Purine-nucleoside phosphorylase (Inosine) | Inosine + Phosphate <=> Hypoxanthine + Alpha-D-Ribose 1-phosphate | cytosol | 2.4.2.15 | - | -
PYNP2r: Pyrimidine-nucleoside phosphorylase (uracil) | Phosphate + Uridine <=> Alpha-D-Ribose 1-phosphate + Uracil | cytosol | 2.4.2.3 | - | -
CYTK1: Cytidylate kinase (CMP) | ATP + CMP <=> ADP + CDP | cytosol | 2.7.4.25 | WP_066044152.1 | -
NDPK3: Nucleoside-diphosphate kinase (ATP:CDP) | ATP + CDP <=> ADP + CTP | cytosol | 2.7.4.6 | WP_066045785.1 | -
NTP5: Nucleoside-triphosphatase (CTP) | CTP + H2O => CDP + H+ + Phosphate | cytosol | 3.6.1.5 | WP_066044469.1 | -
RNDR3: Ribonucleoside-diphosphate reductase (CDP) | CDP + Reduced thioredoxin => DCDP + H2O + Oxidized thioredoxin | cytosol | 1.17.4.1 | WP_066044256.1 or WP_066044890.1 or (WP_066044521.1 and WP_066044523.1) or (WP_066044256.1 and WP_066044521.1 and WP_066044523.1) or (WP_066044521.1 and WP_066044523.1 and WP_066044890.1) | -
CYTK2: Cytidylate kinase (dCMP) | ATP + DCMP <=> ADP + DCDP | cytosol | 2.7.4.25 | WP_066044152.1 | -
NDPK7: Nucleoside-diphosphate kinase (ATP:dCDP) | ATP + DCDP <=> ADP + DCTP | cytosol | 2.7.4.6 | WP_066045785.1 | -
DADK: Deoxyadenylate kinase | ATP + DAMP <=> ADP + DADP | cytosol | 2.7.4.3 | WP_066043115.1 or WP_066045785.1 | -
NDPK8: Nucleoside-diphosphate kinase (ATP:dADP) | ATP + DADP <=> ADP + DATP | cytosol | 2.7.4.6 | WP_066045785.1 | -
DATPHs: DATP amine hydrolysis (spontaneous) | DATP + H+ + H2O => DITP + Ammonium | cytosol | - | none (spontaneous) | -
NTPP10: Nucleoside triphosphate pyrophosphorylase (ditp) | DITP + H2O => DIMP + H+ + Diphosphate | cytosol | 3.6.1.66 | WP_066043198.1 | -
NTD12: 5'-nucleotidase (dIMP) | DIMP + H2O => Deoxyinosine + Phosphate | cytosol | - | WP_066045312.1 | -
DGUNC: Diguanylate cyclase | 2 GTP => 2 Diphosphate + Cyclic diguanosine monophosphate | cytosol | - | WP_066044830.1 or WP_066044987.1 | -
DURIK1: Deoxyuridine kinase (ATP:Deoxyuridine) | ATP + Deoxyuridine => ADP + DUMP + H+ | cytosol | 2.7.1.21 | - | -
TMDS: Thymidylate synthase | DUMP + 5,10-Methylenetetrahydrofolate => 7,8-Dihydrofolate + DTMP | cytosol | 2.1.1.45 | WP_066044373.1 | -
DTMPK: DTMP kinase | ATP + DTMP <=> ADP + DTDP | cytosol | 2.7.4.9 | WP_066043157.1 | -
NDPK4: Nucleoside-diphosphate kinase (ATP:dTDP) | ATP + DTDP <=> ADP + DTTP | cytosol | 2.7.4.6 | WP_066045785.1 | -
NTD5: 5'-nucleotidase (dTMP) | DTMP + H2O => Phosphate + Thymidine | cytosol | 3.1.3.89 | WP_066042974.1 or WP_066045312.1 | -
URIDK2r: Uridylate kinase (dUMP) | ATP + DUMP <=> ADP + DUDP | cytosol | 2.7.4.9 | WP_066046016.1 | -
NDPK6: Nucleoside-diphosphate kinase (ATP:dUDP) | ATP + DUDP <=> ADP + DUTP | cytosol | 2.7.4.6 | WP_066045785.1 | -
DUTPDP: DUTP diphosphatase | DUTP + H2O => DUMP + H+ + Diphosphate | cytosol | 3.6.1.23 | - | -
GTPHs: GTP amine hydrolysis (spontaneous) | GTP + H+ + H2O => Ammonium + XTP | cytosol | - | none (spontaneous) | -
NTPP11: Nucleoside triphosphate pyrophosphorylase (xtp) | H2O + XTP => H+ + Diphosphate + Xanthosine 5'-phosphate | cytosol | 3.6.1.66 | WP_066043198.1 | -
NTD10: 5'-nucleotidase (XMP) | H2O + Xanthosine 5'-phosphate => Phosphate + Xanthosine | cytosol | 3.1.3.5 | WP_066042974.1 or WP_066045312.1 | -
INSK: Insosine kinase | ATP + Inosine => ADP + H+ + IMP | cytosol | 2.7.1.73 | - | -
LDGUNPD: Linear diguanylate phosphodiesterase | H2O + 5-Phosphoguanylyl(3->5)guanosine => 2 GMP + H+ | cytosol | - | - | -
GK1: Guanylate kinase (GMP:ATP) | ATP + GMP <=> ADP + GDP | cytosol | 2.7.4.8 | WP_066044582.1 | -
NDPK1: Nucleoside-diphosphate kinase (ATP:GDP) | ATP + GDP <=> ADP + GTP | cytosol | 2.7.4.6 | WP_066045785.1 | -
NDPK2: Nucleoside-diphosphate kinase (ATP:UDP) | ATP + UDP <=> ADP + UTP | cytosol | 2.7.4.6 | WP_066045785.1 | -
NNATr: Nicotinate-nucleotide adenylyltransferase | ATP + H+ + Nicotinate D-ribonucleotide <=> Deamino-NAD+ + Diphosphate | cytosol | 2.7.7.18 | WP_066043941.1 | -
NTD2: 5'-nucleotidase (UMP) | H2O + UMP => Phosphate + Uridine | cytosol | 3.1.3.5 | WP_066042974.1 or WP_066045312.1 | -
NTD3: 5'-nucleotidase (dCMP) | DCMP + H2O => Deoxycytidine + Phosphate | cytosol | 3.1.3.89 | WP_066042974.1 or WP_066045312.1 | -
NTD4: 5'-nucleotidase (CMP) | CMP + H2O => Cytidine + Phosphate | cytosol | 3.1.3.91 | WP_066042974.1 or WP_066045312.1 | -
CYTDK1: ATP:cytidine 5'-phosphotransferase | ATP + Cytidine => ADP + CMP + H+ | cytosol | 2.7.1.48 | - | -
NTD7: 5'-nucleotidase (AMP) | AMP + H2O => Adenosine + Phosphate | cytosol | 3.1.3.5 | WP_066042974.1 or WP_066045312.1 | -
ADNK1: Adenosine kinase | Adenosine + ATP => ADP + AMP + H+ | cytosol | 2.7.1.74 | WP_066045785.1 or WP_066045921.1 | -
NTP3: Nucleoside-triphosphatase (GTP) | GTP + H2O => GDP + H+ + Phosphate | cytosol | 3.6.5.6 | WP_066044469.1 | -
NTPP2: Nucleoside triphosphate pyrophosphorylase (gtp) | GTP + H2O => GMP + H+ + Diphosphate | cytosol | 3.6.1.8 | WP_066045591.1 | -
RNDR1: Ribonucleoside-diphosphate reductase (ADP) | ADP + Reduced thioredoxin => DADP + H2O + Oxidized thioredoxin | cytosol | 1.17.4.1 | WP_066044256.1 or WP_066044890.1 or (WP_066044521.1 and WP_066044523.1) or (WP_066044256.1 and WP_066044521.1 and WP_066044523.1) or (WP_066044521.1 and WP_066044523.1 and WP_066044890.1) | -
RNDR2: Ribonucleoside-diphosphate reductase (GDP) | GDP + Reduced thioredoxin => DGDP + H2O + Oxidized thioredoxin | cytosol | 1.17.4.1 | WP_066044256.1 or WP_066044890.1 or (WP_066044521.1 and WP_066044523.1) or (WP_066044256.1 and WP_066044521.1 and WP_066044523.1) or (WP_066044521.1 and WP_066044523.1 and WP_066044890.1) | -
DGK1: Deoxyguanylate kinase (dGMP:ATP) | ATP + DGMP <=> ADP + DGDP | cytosol | 2.7.4.8 | WP_066044582.1 | -
NDPK5: Nucleoside-diphosphate kinase (ATP:dGDP) | ATP + DGDP <=> ADP + DGTP | cytosol | 2.7.4.6 | WP_066045785.1 | -
NTPP1: Nucleoside triphosphate pyrophosphorylase (dgtp) | DGTP + H2O => DGMP + H+ + Diphosphate | cytosol | 3.6.1.19 | WP_066045591.1 | -
RNDR4: Ribonucleoside-diphosphate reductase (UDP) | Reduced thioredoxin + UDP => DUDP + H2O + Oxidized thioredoxin | cytosol | 1.17.4.1 | WP_066044256.1 or WP_066044890.1 or (WP_066044521.1 and WP_066044523.1) or (WP_066044256.1 and WP_066044521.1 and WP_066044523.1) or (WP_066044521.1 and WP_066044523.1 and WP_066044890.1) | -
UMPK: UMP kinase | ATP + UMP <=> ADP + UDP | cytosol | 2.7.4.4 | WP_066044152.1 or WP_066046016.1 | -